One subsystem of 1287066.3 (emmamglass/Bacterial_Pathogens_GENRE_Database), a genome-scale metabolic model of Enterococcus faecalis DENG1: 3 reactions and 2 genes.
The model file names no subsystems; reactions are grouped by the subsystem or pathway that their identifiers have in BiGG, VMH, KEGG or MetaCyc, so a group may be only a fragment of its pathway.
Gene identifiers with a prefix, such as orm:HTY61_16485, appear to be sequence matches in KEGG and can belong to other species.

1. rxn07804, EC 1.-.-.-
   Trinitrotoluene + 2 NADPH + 2 H+ ⇌ 4-Hydroxylamino-2,6-dinitrotoluene + H2O + 2 NADP  (cytosol)
   Genes: orm:HTY61_16485 or psec:CCOS191_2117

2. rxn07807, EC 1.-.-.-
   2 NADH + 2 H+ + Trinitrotoluene ⇌ H2O + 2 NAD + 4-Hydroxylamino-2,6-dinitrotoluene  (cytosol)
   Genes: orm:HTY61_16485 or psec:CCOS191_2117

3. rxn07832, EC 1.-.-.-
   2 NADH + 2 H+ + Trinitrotoluene ⇌ 2-Hydroxylamino-4,6-dinitrotoluene + H2O + 2 NAD  (cytosol)
   Genes: orm:HTY61_16485 or psec:CCOS191_2117

Subsystem: Nitrotoluene degradation